Primary bile acid biosynthesis in Ruminococcus bromii L2-63
Subsystem of Path2Models BMID000000142480, a genome-scale metabolic model of Ruminococcus bromii L2-63. It holds 2 reactions and 1 gene.
The model assigns no subsystems; reactions are grouped by the KEGG pathway of their KEGG reaction, so a group may be only a fragment of its pathway. Arrows are two-way because the pipeline did not curate directions.

- glycocholate + H2O ⇌ glycine + cholate in the intracellular. Glycocholate amidohydrolase (EC 3.5.1.24), encoded by RBR_10200. KEGG R05835.
- H2O + Taurocholate ⇌ taurine + cholate in the intracellular. Taurocholate amidohydrolase (EC 3.5.1.24), encoded by RBR_10200. KEGG R02797.